cdm-EX_zn2_e1-no_metals_zincContext_Model (extrevaro/e-merlin): Valine, leucine and isoleucine degradation
Organism: Pseudomonas putida KT2440
5 reactions and 7 genes.
The model file names no subsystems; reactions are grouped by the subsystem or pathway that their identifiers have in BiGG, VMH, KEGG or MetaCyc, so a group may be only a fragment of its pathway.

reaction | equation | compartment | EC | gene rule | PMID
Methylcrotonoyl-CoA carboxylase | 3-Methylbut-2-enoyl-CoA + ATP C10H12N5O13P3 + Bicarbonate → 3-Methylglutaconyl-CoA + ADP C10H12N5O10P2 + H+ + Phosphate | cytosol | 6.4.1.4 | PP_4065 and PP_4067 | -
Methylglutaconyl-CoA hydratase | 3-Methylglutaconyl-CoA + H2O → Hydroxymethylglutaryl CoA C27H39N7O20P3S | cytosol | 4.2.1.18 | PP_4066 | -
2-oxoisovalerate dehydrogenase (acylating; 4-methyl-2-oxopentaoate) | 4-Methyl-2-oxopentanoate + CoA + NAD+ ⇌ CO2 + Isovaleryl-CoA + NADH | cytosol | 1.2.1, 1.2.1.25 | PP_4401 and PP_4402 and PP_4403 and PP_4404 | -
2-oxoisovalerate dehydrogenase (acylating; 3-methyl-2-oxobutanoate) | 3-Methyl-2-oxobutanoate + CoA + NAD+ → CO2 + Isobutyryl-CoA + NADH | cytosol | 1.2.1.25 | PP_4401 and PP_4402 and PP_4403 and PP_4404 | -
2-oxoisovalerate dehydrogenase (acylating; 3-methyl-2-oxopentanoate) | (S)-3-Methyl-2-oxopentanoate + CoA + NAD+ → 2-Methylbutanoyl-CoA + CO2 + NADH | cytosol | 1.2.1, 1.2.1.25 | PP_4401 and PP_4402 and PP_4403 and PP_4404 | -